A KEGG organism pathway
Organism: Pectobacterium carotovorum subsp. carotovorum PC1 (Prokaryotes > Bacteria > Enterobacteria > Pectobacterium)
Derived from the reference map by orthology, which does not show that the pathway is active here.

[Reaction sequence 1]
Step 1: L-Aspartate => Iminoaspartate. L-Aspartate + Oxygen <=> Iminoaspartate + Hydrogen peroxide (R00481, EC 1.4.3.16). Catalysed by L-aspartate oxidase: PC1_3078.
Step 2: Iminoaspartate => Quinolinate. Quinolinate + 2 H2O + Orthophosphate <=> Iminoaspartate + Glycerone phosphate (R04292, EC 2.5.1.72). Catalysed by quinolinate synthase: PC1_1254.
Step 3: Quinolinate => Nicotinate D-ribonucleotide. Nicotinate D-ribonucleotide + Diphosphate + CO2 <=> Quinolinate + 5-Phospho-alpha-D-ribose 1-diphosphate (R03348, EC 2.4.2.19). Catalysed by nicotinate-nucleotide pyrophosphorylase (carboxylating): PC1_3574.
Step 4: Nicotinate D-ribonucleotide <=> Deamino-NAD+. ATP + Nicotinate D-ribonucleotide <=> Diphosphate + Deamino-NAD+ (R03005, EC 2.7.7.1, 2.7.7.18). Catalysed by nicotinate-nucleotide adenylyltransferase: PC1_1184; HTH-type transcriptional regulator, transcriptional repressor of NAD biosynthesis genes: PC1_0448.
Step 5: Deamino-NAD+ => NAD+. ATP + Deamino-NAD+ + Ammonia <=> AMP + Diphosphate + NAD+ (R00189, EC 6.3.1.5). Catalysed by NAD+ synthase: PC1_1898.

[Further reactions]
Succinate semialdehyde => Succinate. Succinate semialdehyde + NAD+ + H2O <=> Succinate + NADH + H+ (R00713, EC 1.2.1.16). Catalysed by succinate-semialdehyde dehydrogenase / glutarate-semialdehyde dehydrogenase: PC1_2232, PC1_0265.
Succinate semialdehyde => Succinate. Succinate semialdehyde + NADP+ + H2O <=> Succinate + NADPH + H+ (R00714, EC 1.2.1.16, 1.2.1.79). Catalysed by succinate-semialdehyde dehydrogenase / glutarate-semialdehyde dehydrogenase: PC1_2232, PC1_0265.
Nicotinate D-ribonucleotide <=> Nicotinate. Nicotinate D-ribonucleotide + Diphosphate + ADP + Orthophosphate <=> Nicotinate + 5-Phospho-alpha-D-ribose 1-diphosphate + ATP + H2O + H+ (R01724, EC 6.3.4.21). Catalysed by nicotinate phosphoribosyltransferase: PC1_1786.
Nicotinate D-ribonucleotide => Nicotinate D-ribonucleoside. Nicotinate D-ribonucleotide + H2O <=> Nicotinate D-ribonucleoside + Orthophosphate (R03346, EC 3.1.3.5). Catalysed by 5'-nucleotidase / UDP-sugar diphosphatase: PC1_1083.
Nicotinate D-ribonucleoside <=> Nicotinate. Nicotinate D-ribonucleoside + Orthophosphate <=> Nicotinate + alpha-D-Ribose 1-phosphate + H+ (R02295, EC 2.4.2.1). Catalysed by purine-nucleoside phosphorylase: PC1_0602.
Deamino-NAD+ => Nicotinate D-ribonucleotide. Deamino-NAD+ + H2O <=> AMP + Nicotinate D-ribonucleotide (R03004, EC 3.6.1.22, 3.6.1.9). Catalysed by NAD+ diphosphatase: PC1_0218; nucleoside triphosphate diphosphatase: PC1_3388.
Nicotinamide => Nicotinate. Nicotinamide + H2O <=> Nicotinate + Ammonia (R01268, EC 3.5.1.19). Catalysed by nicotinamidase/pyrazinamidase: PC1_1968.
NAD+ => Nicotinamide D-ribonucleotide. NAD+ + H2O <=> AMP + Nicotinamide D-ribonucleotide (R00103, EC 3.6.1.22, 3.6.1.9). Catalysed by NAD+ diphosphatase: PC1_0218; nucleoside triphosphate diphosphatase: PC1_3388.
Nicotinamide D-ribonucleotide <=> NAD+. ATP + Nicotinamide D-ribonucleotide <=> Diphosphate + NAD+ (R00137, EC 2.7.7.1, 2.7.7.18). Catalysed by nicotinate-nucleotide adenylyltransferase: PC1_1184; HTH-type transcriptional regulator, transcriptional repressor of NAD biosynthesis genes: PC1_0448.
NAD+ => NADP+. ATP + NAD+ <=> ADP + NADP+ (R00104, EC 2.7.1.23). Catalysed by NAD+ kinase: PC1_0729.
NAD+ <=> NADP+. NADPH + NAD+ <=> NADP+ + NADH (R00112, EC 1.6.1.1). Catalysed by NAD(P) transhydrogenase: PC1_0188.
NAD+ => Nicotinamide. NAD+ + Histone N6-acetyl-L-lysine + H2O <=> Nicotinamide + Histone-L-lysine + O-Acetyl-ADP-ribose + H+ (R10633, EC 2.3.1.286). Catalysed by NAD-dependent protein deacetylase/lipoamidase: PC1_2473.
NAD+ => Nicotinamide. NAD+ + Protein N6-acetyl-L-lysine + H2O <=> Nicotinamide + Protein lysine + O-Acetyl-ADP-ribose + H+ (R10634, EC 2.3.1.286). Catalysed by NAD-dependent protein deacetylase/lipoamidase: PC1_2473.
NAD+ <=> NADP+. NADPH + NAD+ + H+ <=> NADP+ + NADH + H+ (R13176, EC 7.1.1.1). Catalysed by proton-translocating NAD(P)+ transhydrogenase subunit alpha: PC1_2108; proton-translocating NAD(P)+ transhydrogenase subunit beta: PC1_2107.
Nicotinamide D-ribonucleotide => Nicotinate D-ribonucleotide. Nicotinamide D-ribonucleotide + H2O <=> Nicotinate D-ribonucleotide + Ammonia (R02322, EC 3.5.1.42). Catalysed by nicotinamide-nucleotide amidase: PC1_3214.
Nicotinamide D-ribonucleotide => Nicotinamide-beta-riboside. Nicotinamide D-ribonucleotide + H2O <=> Nicotinamide-beta-riboside + Orthophosphate (R02323, EC 3.1.3.5). Catalysed by 5'-nucleotidase / UDP-sugar diphosphatase: PC1_1083.
Nicotinamide-beta-riboside <=> Nicotinamide. Nicotinamide-beta-riboside + Orthophosphate <=> Nicotinamide + alpha-D-Ribose 1-phosphate (R02294, EC 2.4.2.1). Catalysed by purine-nucleoside phosphorylase: PC1_0602.
Nicotinamide-beta-riboside => Nicotinamide D-ribonucleotide. ATP + Nicotinamide-beta-riboside <=> ADP + Nicotinamide D-ribonucleotide (R02324, EC 2.7.1.22). Catalysed by HTH-type transcriptional regulator, transcriptional repressor of NAD biosynthesis genes: PC1_0448.

This pathway is Nicotinate and nicotinamide metabolism - Pectobacterium carotovorum subsp. carotovorum PC1.
KEGG pathway pct00760
Class: Metabolism > Metabolism of cofactors and vitamins

[Modules complete in this genome]
NAD biosynthesis, aspartate => quinolinate => NAD (M00115)
